One subsystem of Gut microbiome atlas model msp_0205, a genome-scale metabolic model of Firmicutes bacterium CAG:124 (metagenomic species pangenome msp_0205): 3 reactions.
The model file names no subsystems; reactions are grouped by the subsystem or pathway that their identifiers have in BiGG, VMH, KEGG or MetaCyc, so a group may be only a fragment of its pathway.

1. Acetyl-CoA:orthophosphate acetyltransferase, EC 2.3.1.8
   Phosphate + Acetyl-CoA + H+ ⇌ CoA + Acetylphosphate  (cytosol)

2. ATP:acetate phosphotransferase, EC 2.7.2.1, 2.7.2.15
   ADP + Acetylphosphate → ATP + Acetate + H+  (cytosol)

3. Taurine:2-oxoglutarate aminotransferase, EC 2.6.1.55
   2-Oxoglutarate + Taurine ⇌ L-Glutamate + Sulfoacetaldehyde  (cytosol)

Subsystem: Taurine and hypotaurine metabolism